One subsystem of KBase model GCF_000007705.1, a genome-scale metabolic model of Chromobacterium violaceum ATCC 12472: 7 reactions and 5 genes.
The model file names no subsystems; reactions are grouped by the subsystem or pathway that their identifiers have in BiGG, VMH, KEGG or MetaCyc, so a group may be only a fragment of its pathway.

- H2O + Bactoprenyl diphosphate → Phosphate + 2 H+ + Undecaprenylphosphate in the cytosol. Undecaprenyl-diphosphate phosphohydrolase (EC 3.6.1.27), encoded by CV_RS06480 and CV_RS09435.
- Undecaprenylphosphate + UDPMurAc(oyl-L-Ala-D-gamma-Glu-L-Lys-D-Ala-D-Ala) ⇌ UMP + MurAc(oyl-L-Ala-D-gamma-Glu-L-Lys-D-Ala-D-Ala)-diphospho- undecaprenol in the cytosol. UDPMurAc(oyl-L-Ala-D-gamma-Glu-L-Lys-D-Ala-D-Ala):undecaprenyl-phosphate phospho-N-acetylmuramoyl-pentapeptide-transferase (EC 2.7.8.13), encoded by mraY.
- Undecaprenylphosphate + UDP-N-acetylmuramoyl-L-alanyl-D-glutamyl-6-carboxy-L-lysyl-D-alanyl- D-alanine ⇌ UMP + Undecaprenyl-diphospho-N-acetylmuramoyl-L-alanyl-D-glutamyl-meso-2-6-diaminopimeloyl-D-alanyl-D-alanine in the cytosol. UDP-N-acetylmuramoyl-L-alanyl-gamma-D-glutamyl-meso-2,6-diaminopimeloyl-D-alanyl-D-alanine:undecaprenyl-phosphate phospho-N-acetylmuramoyl-pentapeptide-transferase (EC 2.7.8.13), encoded by mraY.
- UDP-N-acetylglucosamine + Undecaprenyl-diphospho-N-acetylmuramoyl-L-alanyl-D-glutamyl-meso-2-6-diaminopimeloyl-D-alanyl-D-alanine ⇌ UDP + Undecaprenyl-diphospho-N-acetylmuramoyl--N-acetylglucosamine-L-ala-D-glu-meso-2-6-diaminopimeloyl-D-ala-D-ala in the cytosol. UDP-N-acetyl-D-glucosamine:undecaprenyl-diphospho-N-acetylmuramoyl-L-alanyl-gamma-D-glutamyl-meso-2,6-diaminopimeloyl-D-alanyl-D-alanine 4-beta-N-acetylglucosaminlytransferase (EC 2.4.1.227), encoded by murG.
- ATP + NH3 + Undecaprenyl-diphospho-N-acetylmuramoyl--N-acetylglucosamine-L-ala-D-glu-meso-2-6-diaminopimeloyl-D-ala-D-ala → ADP + Phosphate + H+ + Undecaprenyl-diphospho-N-acetylmuramoyl-(N-acetylglucosamine)-L-alanyl-D-glutaminyl-meso-2,6-diaminopimeloyl-D-alanyl-D-alanine in the cytosol. Undecaprenyl-diphospho-N-acetylmuramoyl-(N-acetylglucosamine)- (EC 6.3.1.2), encoded by glnA.
- UDP-N-acetylglucosamine + MurAc(oyl-L-Ala-D-gamma-Glu-L-Lys-D-Ala-D-Ala)-diphospho- undecaprenol ⇌ UDP + Undecaprenyl-diphospho-N-acetylmuramoyl-(N-acetylglucosamine)-L-alanyl-gamma-D-glutamyl-L-lysyl-D-alanyl-D-alanine in the cytosol. UDP-N-acetyl-D-glucosamine:N-acetyl-alpha-D-muramyl(oyl-L-Ala-gamma-D-Glu-L-Lys-D-Ala-D-Ala)-diphosphoundecaprenol 4-beta-N-acetylglucosaminlytransferase (EC 2.4.1.227), encoded by murG.
- ATP + NH3 + Undecaprenyl-diphospho-N-acetylmuramoyl-(N-acetylglucosamine)-L-alanyl-gamma-D-glutamyl-L-lysyl-D-alanyl-D-alanine → ADP + Phosphate + H+ + Undecaprenyl-diphospho-N-acetylmuramoyl-(N-acetylglucosamine)-L-alanyl-D-isoglutaminyl-L-lysyl-D-alanyl-D-alanine in the cytosol. Undecaprenyl-diphospho-N-acetylmuramoyl-(N-acetylglucosamine)-L-alanyl-gamma-D-glutamyl-L-lysyl-D-alanyl-D-alanine:ammonia ligase (ADP-forming) (EC 6.3.5.-), encoded by glnA.

Genes: murG, mraY, glnA, CV_RS06480, CV_RS09435

Subsystem: Peptidoglycan biosynthesis